One subsystem of AGORA2 Enterococcus faecium E0164, a genome-scale metabolic model of Enterococcus faecium E0164, version 2.01: 11 reactions and 12 genes.

- N6-(1,2-Dicarboxyethyl)-AMP <=> AMP + Fumarate in the cytosol. adenylsuccinate lyase (EC 4.3.2.2), encoded by OGC_RS06690.
- (S)-2-[5-Amino-1-(5-phospho-D-ribosyl)imidazole-4-carboxamido]succinate <=> 5-Amino-1-(5-Phospho-D-ribosyl)imidazole-4-carboxamide + Fumarate in the cytosol. adenylosuccinate lyase (EC 4.3.2.2), encoded by OGC_RS06690.
- 10-Formyltetrahydrofolate + 5-Amino-1-(5-Phospho-D-ribosyl)imidazole-4-carboxamide <=> 5-Formamido-1-(5-phospho-D-ribosyl)imidazole-4-carboxamide + 5,6,7,8-Tetrahydrofolate in the cytosol. Phosphoribosylaminoimidazolecarboxamide Formyltransferase (EC 2.1.2.3), encoded by 1138882.3.198_12.peg.
- H2O + IMP <=> 5-Formamido-1-(5-phospho-D-ribosyl)imidazole-4-carboxamide in the cytosol. IMP Cyclohydrolase (EC 2.1.2.3, 3.5.4.10), encoded by 1138882.3.198_12.peg.
- L-glutamine + H2O + 5-Phospho-alpha-D-ribose 1-diphosphate => L-glutamate + Diphosphate + 5-Phospho-beta-D-ribosylamine in the cytosol. Glutamine Phosphoribosyldiphosphate Amidotransferase (EC 2.4.2.14), encoded by 1138882.3.195.peg.
- ATP + Glycine + 5-Phospho-beta-D-ribosylamine => ADP + N1-(5-Phospho-D-ribosyl)glycinamide + H+ + phosphate in the cytosol. phosphoribosylglycinamide synthetase (EC 6.3.4.13), encoded by 1138882.3.199.peg.
- 10-Formyltetrahydrofolate + N1-(5-Phospho-D-ribosyl)glycinamide => N2-Formyl-N1-(5-phospho-D-ribosyl)glycinamide + H+ + 5,6,7,8-Tetrahydrofolate in the cytosol. phosphoribosylglycinamide formyltransferase, irreversible (EC 2.1.2.2), encoded by 1138882.3.197_3.peg.
- ATP + N2-Formyl-N1-(5-phospho-D-ribosyl)glycinamide + L-glutamine + H2O => ADP + 2-(Formamido)-N1-(5-phospho-D-ribosyl)acetamidine + L-glutamate + H+ + phosphate in the cytosol. Phosphoribosylformylglycinamidine Synthase (EC 6.3.5.3), encoded by 1138882.3.192_7.peg or 1138882.3.193_6.peg or 1138882.3.194_5.peg.
- ATP + 2-(Formamido)-N1-(5-phospho-D-ribosyl)acetamidine => ADP + 5-amino-1-(5-phospho-D-ribosyl)imidazole + 2 H+ + phosphate in the cytosol. phosphoribosylaminoimidazole synthase (EC 6.3.3.1), encoded by 1138882.3.196_8.peg.
- 5-amino-1-(5-phospho-D-ribosyl)imidazole + ATP + Bicarbonate => 5-amino-1-(5-phospho-D-ribosyl)imidazole-4-carboxylate + ADP + H+ + phosphate in the cytosol. Phosphoribosylaminoimidazole carboxylase (EC 4.1.1.21), encoded by 1138882.3.187_22.peg or 1138882.3.188_9.peg.
- 5-amino-1-(5-phospho-D-ribosyl)imidazole-4-carboxylate + L-aspartate + ATP => (S)-2-[5-Amino-1-(5-phospho-D-ribosyl)imidazole-4-carboxamido]succinate + ADP + H+ + phosphate in the cytosol. phosphoribosylaminoimidazolesuccinocarboxamide synthase (EC 6.3.2.6), encoded by 1138882.3.191_10.peg.

Subsystem: Purine synthesis